1316412.3 (emmamglass/PATHGENN): Pyrimidine metabolism
Organism: Streptococcus sp. HSISS3
65 reactions and 57 genes.
The model file names no subsystems; reactions are grouped by the subsystem or pathway that their identifiers have in BiGG, VMH, KEGG or MetaCyc, so a group may be only a fragment of its pathway.
The model names genes by KEGG entries, such as mut:GVT53_16195. These are probably homologs, not this organism's own genes.

1. 3-Hydroxypropionate:Nadp+ Oxidoreductase, EC 1.1.1.-, 1.1.1.298
   Hydracrylic acid + NADP <-> 3-Oxopropanoate + NADPH + H+  (cytosol)
   Genes: mut:GVT53_16195 or seqi:A6J79_06635 or amyt:AMYT_0392

2. R09983, EC 3.5.1.-
   (2Z)-3-aminoprop-2-enoate + H2O + H+ <-> NH3 + 3-Oxopropanoate  (cytosol)
   Genes: aht:ANTHELSMS3_02577

3. CARBPSYN-RXN, EC 6.3.5.5
   L-Glutamine + H2CO3 + H2O + 2 ATP -> Carbamoylphosphate + 2 ADP + Phosphate + L-Glutamate + 2 H+  (cytosol)
   Genes: stj:SALIVA_0507 or haxi:HAALTHF_04080n or stj:SALIVA_0508

4. ASPCARBTRANS-RXN, EC 2.1.3.2
   L-Aspartate + Carbamoylphosphate -> Phosphate + H+ + N-Carbamoyl-L-aspartate  (cytosol)
   Genes: stf:Ssal_01641

5. Dihydroorotase, EC 3.5.2.3
   N-Carbamoyl-L-aspartate + H+ <-> H2O + S-Dihydroorotate  (cytosol)
   Genes: ssah:HSISS4_00907

6. Dihydroorotate Dehydrogenase (Ambiguous), EC 1.3.3.1, 1.3.98.1
   S-Dihydroorotate + O2 -> Orotate + H2O2  (cytosol)
   Genes: ssr:SALIVB_1200

7. OPRT, EC 2.4.2.10
   Orotidylic acid + PPi + H+ <-> PRPP + Orotate  (cytosol)
   Genes: ssr:SALIVB_1012

8. UMP diphosphorylase, EC 2.4.2.9
   Uracil + PRPP -> PPi + H+ + UMP  (cytosol)
   Genes: ssr:SALIVB_0353 or stc:str0523

9. Rxnqt-4150, EC 3.1.3.5
   UMP + H2O -> Uridine + Phosphate  (cytosol)
   Genes: llm:llmg_0192 or paee:R70331_06225 or nmk:CHR53_23625 or ssr:SALIVB_1016 or bih:BIP78_1623

10. Cytidine Deaminase, EC 3.5.4.5
   H2O + H+ + Cytidine <-> NH3 + Uridine  (cytosol)
   Genes: sip:N597_01775 or sagp:V193_04415 or strs:SSAL8618_06055

11. ITP:uridine 5'-phosphotransferase, EC 2.7.1.48
   ITP + Uridine <-> H+ + IDP + UMP  (cytosol)
   Genes: lwa:SAMEA4504053_2051 or stj:SALIVA_0810

12. ITP:cytidine 5'-phosphotransferase, EC 2.7.1.48
   ITP + Cytidine <-> CMP + H+ + IDP  (cytosol)
   Genes: lwa:SAMEA4504053_2051 or stj:SALIVA_0810

13. Ump Kinase, EC 2.7.4.14, 2.7.4.22, 2.7.4.4
   ATP + H+ + UMP <-> ADP + UDP  (cytosol)
   Genes: ssr:SALIVB_0434 or ssr:SALIVB_1120

14. dUTP:uridine 5'-phosphotransferase, EC 2.7.1.48
   Uridine + dUTP <-> H+ + UMP + dUDP  (cytosol)
   Genes: lwa:SAMEA4504053_2051 or stj:SALIVA_0810

15. dGTP:uridine 5'-phosphotransferase, EC 2.7.1.48
   dGTP + Uridine <-> H+ + UMP + dGDP  (cytosol)
   Genes: lwa:SAMEA4504053_2051 or stj:SALIVA_0810

16. GTP:uridine 5'-phosphotransferase, EC 2.7.1.48
   GTP + Uridine <-> GDP + H+ + UMP  (cytosol)
   Genes: lwa:SAMEA4504053_2051 or stj:SALIVA_0810

17. UTP:uridine 5'-phosphotransferase, EC 2.7.1.48
   UTP + Uridine <-> UDP + H+ + UMP  (cytosol)
   Genes: lwa:SAMEA4504053_2051 or stj:SALIVA_0810

18. dCTP:uridine 5'-phosphotransferase, EC 2.7.1.48
   Uridine + dCTP <-> H+ + UMP + dCDP  (cytosol)
   Genes: lwa:SAMEA4504053_2051 or stj:SALIVA_0810

19. dTTP:uridine 5'-phosphotransferase, EC 2.7.1.48
   Uridine + TTP <-> H+ + UMP + dTDP  (cytosol)
   Genes: lwa:SAMEA4504053_2051 or stj:SALIVA_0810

20. ATP:uridine 5'-phosphotransferase, EC 2.7.1.48
   ATP + Uridine <-> ADP + H+ + UMP  (cytosol)
   Genes: lwa:SAMEA4504053_2051 or stj:SALIVA_0810

21. dATP:uridine 5'-phosphotransferase, EC 2.7.1.48
   dATP + Uridine <-> H+ + UMP + dADP  (cytosol)
   Genes: lwa:SAMEA4504053_2051 or stj:SALIVA_0810

22. dATP:cytidine 5'-phosphotransferase, EC 2.7.1.48
   dATP + Cytidine <-> CMP + H+ + dADP  (cytosol)
   Genes: lwa:SAMEA4504053_2051 or stj:SALIVA_0810

23. Thymidylate Kinase, EC 2.7.4.12, 2.7.4.13, 2.7.4.9
   ATP + H+ + dTMP <-> dTDP + ADP  (cytosol)
   Genes: seqi:A6J79_05385

24. Dtdp Phosphotransferase, EC 2.7.4.6
   ATP + dTDP <-> TTP + ADP  (cytosol)
   Genes: strs:SSAL8618_05765

25. dTTP:cytidine 5'-phosphotransferase, EC 2.7.1.48
   TTP + Cytidine <-> CMP + H+ + dTDP  (cytosol)
   Genes: lwa:SAMEA4504053_2051 or stj:SALIVA_0810

26. Dcdp Phosphotransferase, EC 2.7.4.6
   dCDP + ATP <-> dCTP + ADP  (cytosol)
   Genes: strs:SSAL8618_05765

27. dCTP:cytidine 5'-phosphotransferase, EC 2.7.1.48
   dCTP + Cytidine <-> CMP + H+ + dCDP  (cytosol)
   Genes: lwa:SAMEA4504053_2051 or stj:SALIVA_0810

28. 2'-Deoxycytidine diphosphate:oxidized-thioredoxin 2'-oxidoreductase, EC 1.17.4.1
   CDP + trdrd <-> H2O + dCDP + trdox  (cytosol)
   Genes: jpo:G7058_09485 or seqi:A6J79_06865 or abi:Aboo_1160 or stf:Ssal_01369 or saf:SULAZ_0115

29. Cytidylate Kinase, EC 2.7.4.14, 2.7.4.25
   ATP + H+ + dCMP <-> ADP + dCDP  (cytosol)
   Genes: ssr:SALIVB_1120

30. 2'-Deoxyuridine 5'-diphosphate:oxidized-thioredoxin, EC 1.17.4.1
   UDP + trdrd <-> H2O + dUDP + trdox  (cytosol)
   Genes: jpo:G7058_09485 or seqi:A6J79_06865 or abi:Aboo_1160 or stf:Ssal_01369 or saf:SULAZ_0115

31. ATP:dUMP phosphotransferase, EC 2.7.4.4, 2.7.4.9
   ATP + H+ + dUMP <-> dUDP + ADP  (cytosol)
   Genes: seqi:A6J79_05385

32. Dudp Phosphotransferase, EC 2.7.4.6
   ATP + dUDP <-> dUTP + ADP  (cytosol)
   Genes: strs:SSAL8618_05765

33. Dutp Pyrophosphatase, EC 3.6.1.19, 3.6.1.23
   H2O + dUTP -> PPi + 2 H+ + dUMP  (cytosol)
   Genes: htq:FRZ44_51300 or ssr:SALIVB_1964 or aaxa:NCTC10138_00612 or strs:SSAL8618_01610 or ntr:B0W44_04475

34. 5'-Nucleotidase (Dump), EC 3.1.3.5
   dUMP + H2O -> Deoxyuridine + Phosphate  (cytosol)
   Genes: llm:llmg_0192 or paee:R70331_06225 or nmk:CHR53_23625 or ssr:SALIVB_1016 or bih:BIP78_1623

35. ATP:deoxyuridine 5'-phosphotransferase, EC 2.7.1.21
   ATP + Deoxyuridine <-> ADP + H+ + dUMP  (cytosol)
   Genes: stj:SALIVA_1264

36. 5,10-Methylenetetrahydrofolate:dUMP C-methyltransferase, EC 2.1.1.45
   5-10-Methylenetetrahydrofolate + dUMP -> dTMP + Dihydrofolate  (cytosol)
   Genes: seqi:A6J79_05865

37. 5'-nucleotidase (dTMP), EC 3.1.3.35, 3.1.3.5
   dTMP + H2O -> Thymidine + Phosphate  (cytosol)
   Genes: llm:llmg_0192 or paee:R70331_06225 or nmk:CHR53_23625 or ssr:SALIVB_1016 or bih:BIP78_1623

38. ATP:thymidine 5'-phosphotransferase, EC 2.7.1.21
   Thymidine + ATP <-> dTMP + ADP + H+  (cytosol)
   Genes: stj:SALIVA_1264

39. Thymidine:Phosphate Deoxy-Alpha-D-Ribosyltransferase, EC 2.4.2.2, 2.4.2.4
   Phosphate + Thymidine <-> Thymine + deoxyribose-1-phosphate  (cytosol)
   Genes: stf:Ssal_00947

40. deoxyuridine:orthophosphate 2-deoxy-D-ribosyltransferase, EC 2.4.2.1, 2.4.2.23, 2.4.2.3
   Phosphate + Deoxyuridine <-> Uracil + deoxyribose-1-phosphate  (cytosol)
   Genes: ssr:SALIVB_0942 or stf:Ssal_01032 or stf:Ssal_00947 or spoa:EQM13_03920

41. Uridine:Phosphate Alpha-D-Ribosyltransferase, EC 2.4.2.2, 2.4.2.3
   Phosphate + Uridine <-> Uracil + Ribose 1-phosphate  (cytosol)
   Genes: stf:Ssal_00947 or spoa:EQM13_03920

42. Cytidine:orthophosphate alpha-D-ribosyltransferase, EC 2.4.2.2
   Cytosine + Ribose 1-phosphate -> Phosphate + Cytidine  (cytosol)
   Genes: stf:Ssal_00947

43. UTP:cytidine 5'-phosphotransferase, EC 2.7.1.48
   UTP + Cytidine <-> UDP + CMP + H+  (cytosol)
   Genes: lwa:SAMEA4504053_2051 or stj:SALIVA_0810

44. dUTP:cytidine 5'-phosphotransferase, EC 2.7.1.48
   dUTP + Cytidine <-> CMP + H+ + dUDP  (cytosol)
   Genes: lwa:SAMEA4504053_2051 or stj:SALIVA_0810

45. dGTP:cytidine 5'-phosphotransferase, EC 2.7.1.48
   dGTP + Cytidine <-> CMP + H+ + dGDP  (cytosol)
   Genes: lwa:SAMEA4504053_2051 or stj:SALIVA_0810

46. ATP:cytidine 5'-phosphotransferase, EC 2.7.1.-, 2.7.1.213, 2.7.1.48
   ATP + Cytidine <-> ADP + CMP + H+  (cytosol)
   Genes: lwa:SAMEA4504053_2051 or stj:SALIVA_0810

47. GTP:cytidine 5'-phosphotransferase, EC 2.7.1.-, 2.7.1.48
   GTP + Cytidine <-> GDP + CMP + H+  (cytosol)
   Genes: lwa:SAMEA4504053_2051 or stj:SALIVA_0810

48. Dcmp Aminohydrolase, EC 3.5.4.12
   H2O + H+ + dCMP <-> NH3 + dUMP  (cytosol)
   Genes: ssah:HSISS4_01647

49. Deoxycytidine aminohydrolase, EC 3.5.4.14, 3.5.4.5
   H2O + H+ + Deoxycytidine <-> NH3 + Deoxyuridine  (cytosol)
   Genes: sip:N597_01775 or sagp:V193_04415 or strs:SSAL8618_06055

50. Thioredoxin Reductase (Nadph), EC 1.6.4.5, 1.8.1.9
   NADPH + H+ + trdox <-> NADP + trdrd  (cytosol)
   Genes: git:C6V83_10585 or mrs:Murru_3276 or psea:WY02_20025 or bprc:D521_1445 or taci:TDSAC_0959 or ssr:SALIVB_1768 or pasa:BAOM_2122

51. (S)-Dihydroorotate:Nad+ Oxidoreductase, EC 1.3.1.14, 1.3.3.2
   NAD + S-Dihydroorotate <-> NADH + H+ + Orotate  (cytosol)
   Genes: cki:Calkr_1374 or stf:Ssal_01079

52. Cytidine-5'-Monophosphate Phosphohydrolase, EC 3.1.3.5, 3.1.3.91
   CMP + H2O -> Cytidine + Phosphate  (cytosol)
   Genes: llm:llmg_0192 or paee:R70331_06225 or nmk:CHR53_23625 or ssr:SALIVB_1016 or bih:BIP78_1623

53. ATP:UDP phosphotransferase, EC 2.7.4.6
   ATP + UDP <-> ADP + UTP  (cytosol)
   Genes: strs:SSAL8618_05765

54. CTP synthase, EC 6.3.4.2
   H2O + ATP + L-Glutamine + UTP -> ADP + Phosphate + L-Glutamate + CTP + 2 H+  (cytosol)
   Genes: stf:Ssal_02036

55. ATP:CDP phosphotransferase, EC 2.7.4.6
   CDP + ATP <-> ADP + CTP  (cytosol)
   Genes: strs:SSAL8618_05765

56. Utp:Ammonia Ligase (Adp-Forming), EC 6.3.4.2
   ATP + NH3 + UTP -> ADP + Phosphate + CTP + 2 H+  (cytosol)
   Genes: stf:Ssal_02036

57. Atp:2'-Deoxy-5-Hydroxymethylcytidine-5'-Diphosphate Phosphotransferase, EC 2.7.4.6
   2'-Deoxy-5-hydroxymethylcytidine-5'-diphosphate + ATP <-> 2'-Deoxy-5-hydroxymethylcytidine-5'-triphosphate + ADP  (cytosol)
   Genes: strs:SSAL8618_05765

58. 2',3'-Cyclic UMP 3'-nucleotidohydrolase, EC 3.1.4.16
   2',3'-Cyclic UMP + H2O <-> 3'-UMP + H+  (cytosol)
   Genes: seqi:A6J79_03745 or nmk:CHR53_23625 or ssr:SALIVB_1016

59. 3'-nucleotidase (3'-UMP), EC 3.1.3.6
   H2O + 3'-UMP -> Phosphate + Uridine  (cytosol)
   Genes: seqi:A6J79_03745 or nmk:CHR53_23625 or ssr:SALIVB_1016

60. 2',3'-Cyclic CMP 3'-nucleotidohydrolase, EC 3.1.4.16
   2',3'-Cyclic CMP + H2O <-> 3'-CMP + H+  (cytosol)
   Genes: seqi:A6J79_03745 or nmk:CHR53_23625 or ssr:SALIVB_1016

61. 3'-nucleotidase (3'-cMP), EC 3.1.3.6
   H2O + 3'-CMP -> Phosphate + Cytidine  (cytosol)
   Genes: seqi:A6J79_03745 or nmk:CHR53_23625 or ssr:SALIVB_1016

62. ODCase, EC 4.1.1.23
   H+ + Orotidylic acid -> CO2 + UMP  (cytosol)
   Genes: stj:SALIVA_1119

63. Cytidylate Kinase, EC 2.7.4.14, 2.7.4.25
   ATP + CMP + H+ <-> ADP + CDP  (cytosol)
   Genes: ssr:SALIVB_1120

64. 5'-Nucleotidase (Dcmp), EC 3.1.3.-, 3.1.3.5
   dCMP + H2O -> Deoxycytidine + Phosphate  (cytosol)
   Genes: llm:llmg_0192 or paee:R70331_06225 or nmk:CHR53_23625 or ssr:SALIVB_1016 or bih:BIP78_1623

65. ATP:deoxycitidine 5'-phosphotransferase, EC 2.7.1.145, 2.7.1.74
   ATP + Deoxycytidine <-> ADP + H+ + dCMP  (cytosol)
   Genes: scn:Solca_2102

Genes: mut:GVT53_16195, seqi:A6J79_06635, amyt:AMYT_0392, stj:SALIVA_0507, haxi:HAALTHF_04080n, stj:SALIVA_0508, llm:llmg_0192, paee:R70331_06225, nmk:CHR53_23625, ssr:SALIVB_1016, bih:BIP78_1623, ssr:SALIVB_1200, scn:Solca_2102, seqi:A6J79_05385, strs:SSAL8618_05765, htq:FRZ44_51300, ssr:SALIVB_1964, aaxa:NCTC10138_00612, strs:SSAL8618_01610, ntr:B0W44_04475, seqi:A6J79_05865, jpo:G7058_09485, seqi:A6J79_06865, abi:Aboo_1160, stf:Ssal_01369, saf:SULAZ_0115, ssr:SALIVB_1012, ssah:HSISS4_00907, ssr:SALIVB_0434, ssr:SALIVB_1120, stj:SALIVA_1264, seqi:A6J79_03745, git:C6V83_10585, mrs:Murru_3276, psea:WY02_20025, bprc:D521_1445, taci:TDSAC_0959, ssr:SALIVB_1768, pasa:BAOM_2122, sip:N597_01775, sagp:V193_04415, strs:SSAL8618_06055, ssah:HSISS4_01647, stf:Ssal_02036, ssr:SALIVB_0942, stf:Ssal_01032, stf:Ssal_00947, spoa:EQM13_03920, stf:Ssal_01641, stj:SALIVA_1119, ssr:SALIVB_0353, stc:str0523, lwa:SAMEA4504053_2051, stj:SALIVA_0810, cki:Calkr_1374, stf:Ssal_01079, aht:ANTHELSMS3_02577